Isoflavonoid biosynthesis in Zea mays
Subsystem of v1 (niazchebuet/mazie_CH), a genome-scale metabolic model of Zea mays. It holds 24 reactions and 3 genes.
The model file names no subsystems; reactions are grouped by the subsystem or pathway that their identifiers have in BiGG, VMH, KEGG or MetaCyc, so a group may be only a fragment of its pathway.

reaction | equation | compartment | EC | gene rule | PMID
R06562[c]: vestitone NADP+ oxidoreductase | H+ + NADPH + 2-Hydroxyformononetin ⇌ NADP + (-)-Vestitone |  Bundle sheath cytosol | - | LOC100193437 or AC226235.2_FGP001 or LOC100193437 or LOC103644139 or AC226235.2_FGP001 or LOC103644139 | -
R06562[d]: vestitone NADP+ oxidoreductase | H+ + NADPH + 2-Hydroxyformononetin ⇌ NADP + (-)-Vestitone |  Mesophyll cytosol | - | LOC100193437 or AC226235.2_FGP001 or LOC100193437 or LOC103644139 or AC226235.2_FGP001 or LOC103644139 | -
R07729[c]: UDP-glucose isoflavone 7-O-beta-D-glucosyltransferase | UDP-Glucose + Formononetin ⇌ UDP + Ononin |  Bundle sheath cytosol | - | - | -
R07729[p]: UDP-glucose isoflavone 7-O-beta-D-glucosyltransferase | UDP-Glucose + Formononetin ⇌ UDP + Ononin |  Bundle sheath plastid | - | - | -
R07729[q]: UDP-glucose isoflavone 7-O-beta-D-glucosyltransferase | UDP-Glucose + Formononetin ⇌ UDP + Ononin |  Mesophyll plastid | - | - | -
R07740[c]: UDP-glucose isoflavone 7-O-beta-D-glucosyltransferase | UDP-Glucose + Medicarpin → UDP + (-)-Medicocarpin |  Bundle sheath cytosol | - | - | -
R07740[m]: UDP-glucose isoflavone 7-O-beta-D-glucosyltransferase | UDP-Glucose + Medicarpin → UDP + (-)-Medicocarpin |  Bundle sheath mitochondria | - | - | -
R07740[p]: UDP-glucose isoflavone 7-O-beta-D-glucosyltransferase | UDP-Glucose + Medicarpin → UDP + (-)-Medicocarpin |  Bundle sheath plastid | - | - | -
R07740[x]: UDP-glucose isoflavone 7-O-beta-D-glucosyltransferase | UDP-Glucose + Medicarpin → UDP + (-)-Medicocarpin |  Bundle Sheath Peroxisome | - | - | -
R07740[n]: UDP-glucose isoflavone 7-O-beta-D-glucosyltransferase | UDP-Glucose + Medicarpin → UDP + (-)-Medicocarpin |  Mesophyll mitochondria | - | - | -
R07740[q]: UDP-glucose isoflavone 7-O-beta-D-glucosyltransferase | UDP-Glucose + Medicarpin → UDP + (-)-Medicocarpin |  Mesophyll plastid | - | - | -
R07751[c]: (-)-sophorol NADP+ oxidoreductase | H+ + NADPH + 2',7-Dihydroxy-4',5'-Methylenedioxyisoflavone ⇌ NADP + (-)-Sophorol |  Bundle sheath cytosol | - | LOC100193437 or AC226235.2_FGP001 or LOC100193437 or LOC103644139 or AC226235.2_FGP001 or LOC103644139 | -
R07751[d]: (-)-sophorol NADP+ oxidoreductase | H+ + NADPH + 2',7-Dihydroxy-4',5'-Methylenedioxyisoflavone ⇌ NADP + (-)-Sophorol |  Mesophyll cytosol | - | LOC100193437 or AC226235.2_FGP001 or LOC100193437 or LOC103644139 or AC226235.2_FGP001 or LOC103644139 | -
R07753[m]: UDP-glucose isoflavone 7-O-beta-D-glucosyltransferase | UDP-Glucose + (-)-Maackiain ⇌ UDP + Trifolirhizin |  Bundle sheath mitochondria | - | - | -
R07754[m]: malonyl-CoA pterocarpan-7-O-beta-D-glucoside 6''-O-malonyltransferase | Malonyl-CoA + Trifolirhizin ⇌ CoA + (-)-Maackiain-3-O-Glucosyl-6''-O-Malonate |  Bundle sheath mitochondria | - | - | -
R07753[p]: UDP-glucose isoflavone 7-O-beta-D-glucosyltransferase | UDP-Glucose + (-)-Maackiain ⇌ UDP + Trifolirhizin |  Bundle sheath plastid | - | - | -
R07754[p]: malonyl-CoA pterocarpan-7-O-beta-D-glucoside 6''-O-malonyltransferase | Malonyl-CoA + Trifolirhizin ⇌ CoA + (-)-Maackiain-3-O-Glucosyl-6''-O-Malonate |  Bundle sheath plastid | - | - | -
R07753[x]: UDP-glucose isoflavone 7-O-beta-D-glucosyltransferase | UDP-Glucose + (-)-Maackiain ⇌ UDP + Trifolirhizin |  Bundle Sheath Peroxisome | - | - | -
R07754[x]: malonyl-CoA pterocarpan-7-O-beta-D-glucoside 6''-O-malonyltransferase | Trifolirhizin + Malonyl-CoA ⇌ CoA + (-)-Maackiain-3-O-Glucosyl-6''-O-Malonate |  Bundle Sheath Peroxisome | - | - | -
R07753[n]: UDP-glucose isoflavone 7-O-beta-D-glucosyltransferase | UDP-Glucose + (-)-Maackiain ⇌ UDP + Trifolirhizin |  Mesophyll mitochondria | - | - | -
R07754[n]: malonyl-CoA pterocarpan-7-O-beta-D-glucoside 6''-O-malonyltransferase | Trifolirhizin + Malonyl-CoA ⇌ CoA + (-)-Maackiain-3-O-Glucosyl-6''-O-Malonate |  Mesophyll mitochondria | - | - | -
R07753[q]: UDP-glucose isoflavone 7-O-beta-D-glucosyltransferase | UDP-Glucose + (-)-Maackiain ⇌ UDP + Trifolirhizin |  Mesophyll plastid | - | - | -
R07754[q]: malonyl-CoA pterocarpan-7-O-beta-D-glucoside 6''-O-malonyltransferase | Malonyl-CoA + Trifolirhizin ⇌ CoA + (-)-Maackiain-3-O-Glucosyl-6''-O-Malonate |  Mesophyll plastid | - | - | -
R07754[c]: malonyl-CoA pterocarpan-7-O-beta-D-glucoside 6''-O-malonyltransferase | Malonyl-CoA + Trifolirhizin ⇌ CoA + (-)-Maackiain-3-O-Glucosyl-6''-O-Malonate |  Bundle sheath cytosol | - | - | -